# phospholipid biosynthesis CL(16:1(9Z)/18:1(9Z)/18:1(9Z)/19:0cycv8c) (PW001605)

Organism: Escherichia coli K-12 MG1655
Source: ECMDB

## Proteins
1-acyl-sn-glycerol-3-phosphate acyltransferase (plsC, b3018, P26647); Acyl carrier protein (acpP, b1094, P0A6A8); CDP-diacylglycerol--glycerol-3-phosphate 3-phosphatidyltransferase (pgsA, b1912, P0ABF8); CDP-diacylglycerol--serine O-phosphatidyltransferase (pssA, b2585, P23830); Cardiolipin synthase C (clsC, b1046, P75919); Glycerol-3-phosphate acyltransferase (plsB, b4041, P0A7A7); Glycerol-3-phosphate dehydrogenase [NAD(P)+] (gpsA, b3608, P0A6S7); Phosphatidate cytidylyltransferase (cdsA, b0175, P0ABG1); Phosphatidylglycerophosphatase A (pgpA, b0418, P18200); Phosphatidylglycerophosphatase B (pgpB, b1278, P0A924); Phosphatidylserine decarboxylase proenzyme (psd, b4160, P0A8K1)

## Metabolites
CDP-DG(19:1(9Z)/18:1(9Z)); CL(16:1(9Z)/18:1(9Z)/18:1(9Z)/19:0cycv8c); Carbon dioxide; Coenzyme A; Cytidine monophosphate; Cytidine triphosphate; DG(19:1(9Z)/18:1(9Z)/0:0); Dihydroxyacetone phosphate; Ethanolamine; Glycerol 3-phosphate; Hydrogen ion; L-Serine; LPA(18:1(9Z)/0:0); NADP; NADPH; Octadecenoyl-CoA (N-C18:1CoA); PE(16:1(9Z)/19:iso); PG(18:1(9Z)/18:1(9Z)); PGP(16:0/16:0); PGP(18:1(9Z)/18:1(9Z)); PS(16:0/18:0); PS(16:1(9Z)/19:iso); Phosphate; Pyrophosphate; Stearoyl-CoA; Water

## Reactions of these enzymes among the pathway's metabolites
1. Dihydroxyacetone phosphate + Hydrogen Ion + NADPH => NADP + Glycerol 3-phosphate; enzyme: Glycerol-3-phosphate dehydrogenase [NAD(P)+] (gpsA)
2. DG(19:1(9Z)/18:1(9Z)/0:0) + Hydrogen Ion + Cytidine triphosphate => Pyrophosphate + CDP-DG(19:1(9Z)/18:1(9Z)); enzyme: Phosphatidate cytidylyltransferase (cdsA)
3. CDP-DG(19:1(9Z)/18:1(9Z)) + Glycerol 3-phosphate => Hydrogen Ion + Cytidine monophosphate + PGP(18:1(9Z)/18:1(9Z)); enzyme: CDP-diacylglycerol--glycerol-3-phosphate 3-phosphatidyltransferase (pgsA)
4. PGP(18:1(9Z)/18:1(9Z)) + Water => Phosphate + PG(18:1(9Z)/18:1(9Z)); enzyme: Phosphatidylglycerophosphatase A (pgpA), Phosphatidylglycerophosphatase B (pgpB)
5. CDP-DG(19:1(9Z)/18:1(9Z)) + Glycerol 3-phosphate => PGP(16:0/16:0) + Cytidine monophosphate + Hydrogen Ion; enzyme: CDP-diacylglycerol--glycerol-3-phosphate 3-phosphatidyltransferase (pgsA)
6. CDP-DG(19:1(9Z)/18:1(9Z)) + L-Serine => PS(16:0/18:0) + Cytidine monophosphate + Hydrogen Ion; enzyme: CDP-diacylglycerol--serine O-phosphatidyltransferase (pssA)